AGORA2 Salmonella enterica subsp enterica serovar Agona str 33 A 05: Lipopolysaccharide biosynthesis
Organism: Salmonella enterica subsp enterica serovar Agona str 33 A 05
30 reactions and 32 genes.

1. 3-deoxy-D-manno-octulosonic-acid 8-phosphate synthease, reversible (KDOPSr), EC 2.5.1.55
   D-Arabinose 5-phosphate + H2O + Phosphoenolpyruvate <-> 3-Deoxy-D-manno-octulosonate 8-phosphate + phosphate  (cytosol)
   Genes: SA33_RS12850
   MetaNetX MNXR3176

2. 3-deoxy-manno-octulosonate-8-phosphatase (KDOPP), EC 3.1.3.45
   H2O + 3-Deoxy-D-manno-octulosonate 8-phosphate -> 3-Deoxy-D-manno-2-octulosonate + phosphate  (cytosol)
   Genes: SA33_RS10810
   MetaNetX MNXR3175

3. 3-deoxy-manno-octulosonate cytidylyltransferase (KDOCT2), EC 2.7.7.38
   CTP + 3-Deoxy-D-manno-2-octulosonate -> CMP-3-deoxy-D-manno-octulosonate + Diphosphate  (cytosol)
   Genes: (SA33_RS17400 or WP_000011576.1) or (WP_000922422.1 or SA33_RS24950)
   MetaNetX MNXR69298

4. 3-deoxy-D-manno-octulosonic acid transferase (CDOSKT), EC 2.4.99.13
   CMP-3-deoxy-D-manno-octulosonate + KDO-lipid IV(A) <-> CMP + H+ + KDO(2)-lipid IV(A)  (cytosol)
   MetaNetX MNXR3620

5. Endotoxin Synthesis (lauroyl transferase) (EDTXS1), EC 2.3.1.-
   Dodecanoyl-ACP (n-C12:0ACP) + KDO(2)-lipid IV(A) -> acyl carrier protein + KDO(2)-lipid IV(A) with laurate  (cytosol)
   Genes: SA33_RS19985 or SA33_RS12265 or SA33_RS18655 or WP_000163972.1
   MetaNetX MNXR37169

6. Endotoxin Synthesis (myristoyl transferase) (EDTXS2), EC 2.3.1.-
   KDO(2)-lipid IV(A) with laurate + Myristoyl-ACP (n-C14:0ACP) -> acyl carrier protein + KDO(2)-lipid (A)  (cytosol)
   Genes: WP_000448398.1
   MetaNetX MNXR26675

7. heptosyltransferase I (LPS core synthesis) (HEPT1), EC 2.4.1.-
   ADP-L-glycero-D-manno-heptose + KDO(2)-lipid (A) -> ADP + H+ + heptosyl-kdo2-lipidA  (cytosol)
   Genes: SA33_RS13640
   MetaNetX MNXR2941

8. heptosyltransferase II (LPS core synthesis) (HEPT2), EC 2.4.1.-
   ADP-L-glycero-D-manno-heptose + heptosyl-kdo2-lipidA -> ADP + H+ + heptosyl-heptosyl-kdo2-lipidA  (cytosol)
   Genes: SA33_RS13635
   MetaNetX MNXR2942

9. LPS heptose kinase I (LPS core synthesis) (HEPK1), EC 2.7.1.166
   ATP + heptosyl-heptosyl-kdo2-lipidA -> ADP + H+ + phospho-heptosyl-heptosyl-kdo2-lipidA  (cytosol)
   Genes: SA33_RS13680
   MetaNetX MNXR69227

10. heptosyltransferase III (LPS core synthesis) (HEPT3), EC 2.4.1.-
   ADP-L-glycero-D-manno-heptose + phospho-heptosyl-heptosyl-kdo2-lipidA -> ADP + H+ + heptosyl-phospho-heptosyl-heptosyl-kdo2-lipidA  (cytosol)
   Genes: SA33_RS13690
   MetaNetX MNXR83108

11. LPS heptose kinase II (LPS core synthesis) (HEPK2), EC 2.7.1.167
   ATP + heptosyl-phospho-heptosyl-heptosyl-kdo2-lipidA -> ADP + H+ + phospho-heptosyl-phospho-heptosyl-heptosyl-kdo2-lipidA  (cytosol)
   Genes: SA33_RS13660
   MetaNetX MNXR69228

12. 3-deoxy-D-manno-octulosonic acid transferase III (LPS core biosynthesis) (MOAT3C), EC 2.4.99.12
   CMP-3-deoxy-D-manno-octulosonate + phospho-heptosyl-phospho-heptosyl-heptosyl-kdo2-lipidA -> CMP + H+ + kdo-phospho-heptosyl-phospho-heptosyl-heptosyl-kdo2-lipidA  (cytosol)
   Genes: SA33_RS13655
   MetaNetX MNXR69478

13. rhamnosyltransferase I (LPS core biosynthesis) (RHAT1), EC 2.4.1.-
   dTDP-L-rhamnose + kdo-phospho-heptosyl-phospho-heptosyl-heptosyl-kdo2-lipidA -> dTDP + H+ + inner core oligosaccharide lipid A (E coli)  (cytosol)
   MetaNetX MNXR94267

14. glucosyltransferase I (LPS core synthesis) (GLCTR1), EC 2.4.1.-
   inner core oligosaccharide lipid A (E coli) + UDPglucose -> glucosyl-inner core oligosaccharide lipid A + H+ + UDP  (cytosol)
   Genes: SA33_RS13685
   MetaNetX MNXR94192

15. galactosyltransferase I (LPS core synthesis) (GALT1), EC 2.4.1.-
   glucosyl-inner core oligosaccharide lipid A + UDPglucose -> galactosyl-glucosyl-inner core oligosaccharide lipid A + H+ + UDP  (cytosol)
   Genes: SA33_RS13675
   MetaNetX MNXR69104

16. glucosyltransferase II (LPS core synthesis) (GLCTR2), EC 2.4.1.-
   galactosyl-glucosyl-inner core oligosaccharide lipid A + UDPglucose -> glucosyl-galactosyl-glucosyl-inner core oligosaccharide lipid A + H+ + UDP  (cytosol)
   MetaNetX MNXR69158

17. glucosyltransferase III (LPS core synthesis) (GLCTR3), EC 2.4.1.-
   glucosyl-galactosyl-glucosyl-inner core oligosaccharide lipid A + UDPglucose -> glucosyl-glucosyl-galactosyl-glucosyl-inner core oligosaccharide lipid A + H+ + UDP  (cytosol)
   MetaNetX MNXR69159

18. heptosyltransferase IV (LPS core synthesis) (HEPT4), EC 2.4.1.56
   ADP-L-glycero-D-manno-heptose + glucosyl-glucosyl-galactosyl-glucosyl-inner core oligosaccharide lipid A -> ADP + core oligosaccharide lipid A + H+  (cytosol)
   Genes: SA33_RS13650
   MetaNetX MNXR83109

19. 3-deoxy-D-manno-octulosonic acid transferase (MOAT), EC 2.4.99.12
   CMP-3-deoxy-D-manno-octulosonate + 2,3,23-Tetrakis(beta-hydroxymyristoyl)-D-glucosaminyl-1,6-beta-D-glucosamine 1,4-bisphosphate -> CMP + H+ + KDO-lipid IV(A)  (cytosol)
   MetaNetX MNXR3619

20. sedoheptulose 7-phosphate isomerase (reversible) (S7PIr), EC 5.3.1.-
   Sedoheptulose 7-phosphate <-> D-Glycero-D-manno-heptose 7-phosphate  (cytosol)
   MetaNetX MNXR19002

21. D-glycero-D-manno-heptose 7-phosphate kinase (GMHEPK), EC 2.7.1.167, 2.7.7.70
   ATP + D-Glycero-D-manno-heptose 7-phosphate -> ADP + D-Glycero-D-manno-heptose 1,7-bisphosphate + H+  (cytosol)
   MetaNetX MNXR58824

22. D-glycero-D-manno-heptose 1,7-bisphosphate phosphatase (GMHEPPA), EC 3.1.3.82, 3.1.3.83
   D-Glycero-D-manno-heptose 1,7-bisphosphate + H2O -> D-Glycero-D-manno-heptose 1-phosphate + phosphate  (cytosol)
   Genes: SA33_RS24825 or WP_000830109.1
   MetaNetX MNXR2786

23. D-glycero-D-manno-hepose 1-phosphate adenyltransferase (GMHEPAT), EC 2.7.1.167, 2.7.7.70
   ATP + D-Glycero-D-manno-heptose 1-phosphate + H+ -> ADP-D-glycero-D-manno-heptose + Diphosphate  (cytosol)
   MetaNetX MNXR74523

24. ADP-D-glycero-D-manno-heptose epimerase (AGMHE), EC 5.1.3.20
   ADP-D-glycero-D-manno-heptose -> ADP-L-glycero-D-manno-heptose  (cytosol)
   Genes: SA33_RS13630
   MetaNetX MNXR74422

25. dTDP-4-dehydrorhamnose reductase, reversible (TDPDRRr), EC 1.1.1.133
   dTDP-4-dehydro-6-deoxy-L-mannose(2-) + H+ + NADPH <-> dTDP-L-rhamnose + NADP+  (cytosol)
   Genes: SA33_RS19265 or SA33_RS19265
   MetaNetX MNXR69950

26. UDP-3-O-acetylglucosamine deacetylase (UHGADA), EC 3.5.1.108
   H2O + UDP-3-O-(3-hydroxytetradecanoyl)-N-acetylglucosamine -> Acetate + UDP-3-O-(3-hydroxytetradecanoyl)-D-glucosamine  (cytosol)
   Genes: WP_000595487.1 or SA33_RS08615
   MetaNetX MNXR56025

27. UDP-3-O-(3-hydroxymyristoyl)glucosamine acyltransferase (U23GAAT), EC 2.3.1.191
   (R)-3-Hydroxytetradecanoyl-[acyl-carrier protein] + UDP-3-O-(3-hydroxytetradecanoyl)-D-glucosamine -> acyl carrier protein + H+ + UDP-2,3-bis(3-hydroxytetradecanoyl)glucosamine  (cytosol)
   Genes: SA33_RS24930
   MetaNetX MNXR38093

28. Lipid A disaccaride synthase (LPADSS), EC 2.4.1.182
   2,3-Bis(3-hydroxytetradecanoyl)-beta-D-glucosaminyl 1-phosphate + UDP-2,3-bis(3-hydroxytetradecanoyl)glucosamine -> H+ + Lipid A Disaccharide + UDP  (cytosol)
   Genes: SA33_RS24915 or WP_000741214.1
   MetaNetX MNXR55674

29. Tetraacyldisaccharide 4kinase (TDSK), EC 2.7.1.130
   ATP + Lipid A Disaccharide -> ADP + H+ + 2,3,23-Tetrakis(beta-hydroxymyristoyl)-D-glucosaminyl-1,6-beta-D-glucosamine 1,4-bisphosphate  (cytosol)
   Genes: WP_000561696.1 or SA33_RS17385
   MetaNetX MNXR5010

30. UDP-sugar hydrolase (USHD), EC 3.6.1.45
   H2O + UDP-2,3-bis(3-hydroxytetradecanoyl)glucosamine -> 2 H+ + 2,3-Bis(3-hydroxytetradecanoyl)-beta-D-glucosaminyl 1-phosphate + UMP  (cytosol)
   Genes: SA33_RS16300
   MetaNetX MNXR5314

Genes: SA33_RS13630, SA33_RS19985, SA33_RS12265, SA33_RS18655, WP_000163972.1, WP_000448398.1, SA33_RS13675, SA33_RS13685, SA33_RS24825, WP_000830109.1, SA33_RS13680, SA33_RS13660, SA33_RS13640, SA33_RS13635, SA33_RS13690, SA33_RS13650, SA33_RS17400, WP_000011576.1, WP_000922422.1, SA33_RS24950, SA33_RS10810, SA33_RS12850, SA33_RS24915, WP_000741214.1, SA33_RS13655, SA33_RS19265, WP_000561696.1, SA33_RS17385, SA33_RS24930, WP_000595487.1, SA33_RS08615, SA33_RS16300